A KEGG organism pathway
Organism: Sphingobium sp. TA15 (Prokaryotes > Bacteria > Alphaproteobacteria > Sphingobium)
Projected from a reference pathway through KEGG orthologs, so not all of it need apply to this organism.
Only part of this genome's gene assignments is listed here.

[Genes]
* pulD (Sj15T_16320): general secretion pathway protein D [K02453]
* xcsE (Sj15T_16310): general secretion pathway protein E [K02454; EC 7.4.2.8]
* pulF (Sj15T_16300): general secretion pathway protein F [K02455]
* xcsG (Sj15T_16290): general secretion pathway protein G [K02456]
* xcsK (Sj15T_16250): general secretion pathway protein K [K02460]
* secB (Sj15T_00060): preprotein translocase subunit SecB [K03071]
* secE (Sj15T_19770): preprotein translocase subunit SecE [K03073]
* secF (Sj15T_32240): preprotein translocase subunit SecF [K03074]
* secG (Sj15T_07600): preprotein translocase subunit SecG [K03075]
* secY (Sj15T_32790): preprotein translocase subunit SecY [K03076]
* ffh (Sj15T_02240): signal recognition particle subunit SRP54 [K03106; EC 3.6.5.4]
* ftsY (Sj15T_20150): fused signal recognition particle receptor [K03110]
* tatA (Sj15T_20720): sec-independent protein translocase protein TatA [K03116]
* tatC (Sj15T_20700): sec-independent protein translocase protein TatC [K03118]
* virB11 (Sj15T_41140): type IV secretion system protein VirB11 [K03196; EC 7.4.2.8]
* virB4 (Sj15T_41070): type IV secretion system protein VirB4 [K03199; EC 7.4.2.8]
* avhB5 (Sj15T_41080): type IV secretion system protein VirB5 [K03200]
* virB8 (Sj15T_41110): type IV secretion system protein VirB8 [K03203]
* avhB9 (Sj15T_41120): type IV secretion system protein VirB9 [K03204]
* YajC (Sj15T_32220): preprotein translocase subunit YajC [K03210]
* yidC (Sj15T_33890): YidC/Oxa1 family membrane protein insertase [K03217]

Name of this pathway: Bacterial secretion system - Sphingobium sp. TA15
KEGG pathway spta03070
Class: Environmental Information Processing > Membrane transport
